modelKMX_Amylase (edkerk/pcSecYeastSpecies): Exchange and demand reactions (part 7 of 7)
Organism: an organism or community that the file does not name
10906 reactions.

Boundary reactions, cytoplasm, closed by default: KLMA 10006 misfolding; KLMA 10007 misfolding; KLMA 10012 misfolding; KLMA 10018 misfolding; KLMA 10035 misfolding; KLMA 10036 misfolding; KLMA 10051 misfolding; KLMA 10065 misfolding; KLMA 10079 misfolding; KLMA 10090 misfolding; KLMA 10097 misfolding; KLMA 10108 misfolding; KLMA 10124 misfolding; KLMA 10126 misfolding; KLMA 10137 misfolding; KLMA 10157 misfolding; KLMA 10176 misfolding; KLMA 10179 misfolding; KLMA 10180 misfolding; KLMA 10182 misfolding; KLMA 10186 misfolding; KLMA 10189 misfolding; KLMA 10192 misfolding; KLMA 10220 misfolding; KLMA 10243 misfolding; KLMA 10253 misfolding; KLMA 10294 misfolding; KLMA 10297 misfolding; KLMA 10305 misfolding; KLMA 10313 misfolding; KLMA 10316 misfolding; KLMA 10317 misfolding; KLMA 10331 misfolding; KLMA 10341 misfolding; KLMA 10389 misfolding; KLMA 10414 misfolding; KLMA 10419 misfolding; KLMA 10433 misfolding; KLMA 10434 misfolding; KLMA 10435 misfolding; KLMA 10436 misfolding; KLMA 10458 misfolding; KLMA 10462 misfolding; KLMA 10464 misfolding; KLMA 10468 misfolding; KLMA 10481 misfolding; KLMA 10483 misfolding; KLMA 10488 misfolding; KLMA 10505 misfolding; KLMA 10511 misfolding; KLMA 10513 misfolding; KLMA 10514 misfolding; KLMA 10524 misfolding; KLMA 10537 misfolding; KLMA 10540 misfolding; KLMA 10587 misfolding; KLMA 10592 misfolding; KLMA 10633 misfolding; KLMA 10663 misfolding; KLMA 10670 misfolding; KLMA 10673 misfolding; KLMA 10677 misfolding; KLMA 10682 misfolding; KLMA 10683 misfolding; KLMA 10705 misfolding; KLMA 10714 misfolding; KLMA 10731 misfolding; KLMA 10735 misfolding; KLMA 10742 misfolding; KLMA 10747 misfolding; KLMA 10752 misfolding; KLMA 10763 misfolding; KLMA 10771 misfolding; KLMA 10781 misfolding; KLMA 10783 misfolding; KLMA 10818 misfolding; KLMA 10819 misfolding; KLMA 10832 misfolding; KLMA 20023 misfolding; KLMA 20042 misfolding; KLMA 20046 misfolding; KLMA 20050 misfolding; KLMA 20074 misfolding; KLMA 20086 misfolding; KLMA 20098 misfolding; KLMA 20110 misfolding; KLMA 20153 misfolding; KLMA 20155 misfolding; KLMA 20165 misfolding; KLMA 20181 misfolding; KLMA 20220 misfolding; KLMA 20246 misfolding; KLMA 20256 misfolding; KLMA 20259 misfolding; KLMA 20276 misfolding; KLMA 20288 misfolding; KLMA 20290 misfolding; KLMA 20296 misfolding; KLMA 20304 misfolding; KLMA 20305 misfolding; KLMA 20331 misfolding; KLMA 20332 misfolding; KLMA 20333 misfolding; KLMA 20354 misfolding; KLMA 20370 misfolding; KLMA 20377 misfolding; KLMA 20407 misfolding; KLMA 20413 misfolding; KLMA 20414 misfolding; KLMA 20431 misfolding; KLMA 20447 misfolding; KLMA 20454 misfolding; KLMA 20459 misfolding; KLMA 20473 misfolding; KLMA 20483 misfolding; KLMA 20493 misfolding; KLMA 20552 misfolding; KLMA 20566 misfolding; KLMA 20597 misfolding; KLMA 20598 misfolding; KLMA 20604 misfolding; KLMA 20619 misfolding; KLMA 20629 misfolding; KLMA 20637 misfolding; KLMA 20643 misfolding; KLMA 20665 misfolding; KLMA 20672 misfolding; KLMA 20679 misfolding; KLMA 20734 misfolding; KLMA 20752 misfolding; KLMA 20753 misfolding; KLMA 20768 misfolding; KLMA 20781 misfolding; KLMA 20796 misfolding; KLMA 20827 misfolding; KLMA 20831 misfolding; KLMA 20832 misfolding; KLMA 20834 misfolding; KLMA 30009 misfolding; KLMA 30011 misfolding; KLMA 30016 misfolding; KLMA 30018 misfolding; KLMA 30024 misfolding; KLMA 30029 misfolding; KLMA 30042 misfolding; KLMA 30047 misfolding; KLMA 30070 misfolding; KLMA 30071 misfolding; KLMA 30075 misfolding; KLMA 30086 misfolding.

Boundary reactions, cytoplasm, closed by default: KLMA 30088 misfolding; KLMA 30099 misfolding; KLMA 30111 misfolding; KLMA 30136 misfolding; KLMA 30149 misfolding; KLMA 30154 misfolding; KLMA 30168 misfolding; KLMA 30199 misfolding; KLMA 30203 misfolding; KLMA 30211 misfolding; KLMA 30225 misfolding; KLMA 30227 misfolding; KLMA 30250 misfolding; KLMA 30254 misfolding; KLMA 30275 misfolding; KLMA 30282 misfolding; KLMA 30295 misfolding; KLMA 30314 misfolding; KLMA 30341 misfolding; KLMA 30365 misfolding; KLMA 30370 misfolding; KLMA 30398 misfolding; KLMA 30403 misfolding; KLMA 30405 misfolding; KLMA 30435 misfolding; KLMA 30449 misfolding; KLMA 30450 misfolding; KLMA 30477 misfolding; KLMA 30491 misfolding; KLMA 30504 misfolding; KLMA 30523 misfolding; KLMA 30526 misfolding; KLMA 30556 misfolding; KLMA 30557 misfolding; KLMA 30562 misfolding; KLMA 30577 misfolding; KLMA 30588 misfolding; KLMA 30602 misfolding; KLMA 30634 misfolding; KLMA 30641 misfolding; KLMA 30643 misfolding; KLMA 30650 misfolding; KLMA 30671 misfolding; KLMA 30687 misfolding; KLMA 30697 misfolding; KLMA 30705 misfolding; KLMA 30709 misfolding; KLMA 30719 misfolding; KLMA 30726 misfolding; KLMA 40007 misfolding; KLMA 40016 misfolding; KLMA 40018 misfolding; KLMA 40026 misfolding; KLMA 40044 misfolding; KLMA 40046 misfolding; KLMA 40053 misfolding; KLMA 40055 misfolding; KLMA 40081 misfolding; KLMA 40090 misfolding; KLMA 40102 misfolding; KLMA 40105 misfolding; KLMA 40107 misfolding; KLMA 40115 misfolding; KLMA 40122 misfolding; KLMA 40124 misfolding; KLMA 40125 misfolding; KLMA 40133 misfolding; KLMA 40148 misfolding; KLMA 40153 misfolding; KLMA 40161 misfolding; KLMA 40163 misfolding; KLMA 40191 misfolding; KLMA 40194 misfolding; KLMA 40198 misfolding; KLMA 40218 misfolding; KLMA 40220 misfolding; KLMA 40225 misfolding; KLMA 40231 misfolding; KLMA 40268 misfolding; KLMA 40290 misfolding; KLMA 40301 misfolding; KLMA 40310 misfolding; KLMA 40338 misfolding; KLMA 40342 misfolding; KLMA 40362 misfolding; KLMA 40365 misfolding; KLMA 40378 misfolding; KLMA 40388 misfolding; KLMA 40418 misfolding; KLMA 40426 misfolding; KLMA 40472 misfolding; KLMA 40487 misfolding; KLMA 40494 misfolding; KLMA 40502 misfolding; KLMA 40510 misfolding; KLMA 40512 misfolding; KLMA 40523 misfolding; KLMA 40524 misfolding; KLMA 40526 misfolding; KLMA 40552 misfolding; KLMA 40556 misfolding; KLMA 40571 misfolding; KLMA 40587 misfolding; KLMA 50016 misfolding; KLMA 50017 misfolding; KLMA 50019 misfolding; KLMA 50022 misfolding; KLMA 50024 misfolding; KLMA 50036 misfolding; KLMA 50038 misfolding; KLMA 50048 misfolding; KLMA 50067 misfolding; KLMA 50076 misfolding; KLMA 50082 misfolding; KLMA 50084 misfolding; KLMA 50113 misfolding; KLMA 50117 misfolding; KLMA 50129 misfolding; KLMA 50151 misfolding; KLMA 50154 misfolding; KLMA 50161 misfolding; KLMA 50178 misfolding; KLMA 50183 misfolding; KLMA 50193 misfolding; KLMA 50217 misfolding; KLMA 50226 misfolding; KLMA 50229 misfolding; KLMA 50241 misfolding; KLMA 50258 misfolding; KLMA 50269 misfolding; KLMA 50270 misfolding; KLMA 50283 misfolding; KLMA 50296 misfolding; KLMA 50304 misfolding; KLMA 50315 misfolding; KLMA 50317 misfolding; KLMA 50328 misfolding; KLMA 50345 misfolding; KLMA 50347 misfolding; KLMA 50349 misfolding; KLMA 50384 misfolding; KLMA 50389 misfolding; KLMA 50402 misfolding; KLMA 50419 misfolding; KLMA 50431 misfolding; KLMA 50452 misfolding; KLMA 50459 misfolding; KLMA 50467 misfolding; KLMA 50471 misfolding; KLMA 50477 misfolding.

Boundary reactions, cytoplasm, closed by default: KLMA 50488 misfolding; KLMA 50492 misfolding; KLMA 50503 misfolding; KLMA 50519 misfolding; KLMA 50533 misfolding; KLMA 50536 misfolding; KLMA 50565 misfolding; KLMA 50575 misfolding; KLMA 50592 misfolding; KLMA 50608 misfolding; KLMA 50610 misfolding; KLMA 50613 misfolding; KLMA 50619 misfolding; KLMA 50631 misfolding; KLMA 50635 misfolding; KLMA 50636 misfolding; KLMA 60006 misfolding; KLMA 60019 misfolding; KLMA 60024 misfolding; KLMA 60029 misfolding; KLMA 60032 misfolding; KLMA 60075 misfolding; KLMA 60078 misfolding; KLMA 60082 misfolding; KLMA 60087 misfolding; KLMA 60125 misfolding; KLMA 60130 misfolding; KLMA 60131 misfolding; KLMA 60162 misfolding; KLMA 60176 misfolding; KLMA 60206 misfolding; KLMA 60219 misfolding; KLMA 60222 misfolding; KLMA 60227 misfolding; KLMA 60260 misfolding; KLMA 60261 misfolding; KLMA 60279 misfolding; KLMA 60282 misfolding; KLMA 60286 misfolding; KLMA 60301 misfolding; KLMA 60317 misfolding; KLMA 60320 misfolding; KLMA 60378 misfolding; KLMA 60382 misfolding; KLMA 60383 misfolding; KLMA 60406 misfolding; KLMA 60412 misfolding; KLMA 60413 misfolding; KLMA 60415 misfolding; KLMA 60423 misfolding; KLMA 60425 misfolding; KLMA 60427 misfolding; KLMA 60434 misfolding; KLMA 60439 misfolding; KLMA 60442 misfolding; KLMA 60445 misfolding; KLMA 60451 misfolding; KLMA 60452 misfolding; KLMA 60461 misfolding; KLMA 60464 misfolding; KLMA 60469 misfolding; KLMA 60476 misfolding; KLMA 60481 misfolding; KLMA 60514 misfolding; KLMA 70014 misfolding; KLMA 70017 misfolding; KLMA 70034 misfolding; KLMA 70044 misfolding; KLMA 70082 misfolding; KLMA 70102 misfolding; KLMA 70123 misfolding; KLMA 70127 misfolding; KLMA 70159 misfolding; KLMA 70162 misfolding; KLMA 70170 misfolding; KLMA 70179 misfolding; KLMA 70183 misfolding; KLMA 70192 misfolding; KLMA 70193 misfolding; KLMA 70219 misfolding; KLMA 70249 misfolding; KLMA 70271 misfolding; KLMA 70278 misfolding; KLMA 70281 misfolding; KLMA 70312 misfolding; KLMA 70349 misfolding; KLMA 70370 misfolding; KLMA 70371 misfolding; KLMA 70385 misfolding; KLMA 70404 misfolding; KLMA 80017 misfolding; KLMA 80018 misfolding; KLMA 80026 misfolding; KLMA 80050 misfolding; KLMA 80051 misfolding; KLMA 80059 misfolding; KLMA 80061 misfolding; KLMA 80066 misfolding; KLMA 80099 misfolding; KLMA 80113 misfolding; KLMA 80142 misfolding; KLMA 80149 misfolding; KLMA 80153 misfolding; KLMA 80165 misfolding; KLMA 80178 misfolding; KLMA 80180 misfolding; KLMA 80200 misfolding; KLMA 80294 misfolding; KLMA 80299 misfolding; KLMA 80301 misfolding; KLMA 80302 misfolding; KLMA 80306 misfolding; KLMA 80312 misfolding; KLMA 80317 misfolding; KLMA 80318 misfolding; KLMA 80332 misfolding; KLMA 80334 misfolding; KLMA 80339 misfolding; KLMA 80344 misfolding; KLMA 80348 misfolding; KLMA 80361 misfolding; KLMA 80367 misfolding; KLMA 80369 misfolding; KLMA 80406 misfolding; KLMA 80412 misfolding; KLMA 10112 misfolding; KLMA 10400 misfolding; KLMA 10480 misfolding; KLMA 10585 misfolding; KLMA 10588 misfolding; KLMA 10729 misfolding; KLMA 10796 misfolding; KLMA 10812 misfolding; KLMA 20078 misfolding; KLMA 20081 misfolding; KLMA 20264 misfolding; KLMA 20391 misfolding; KLMA 20450 misfolding; KLMA 20498 misfolding; KLMA 20650 misfolding; KLMA 20651 misfolding; KLMA 20714 misfolding; KLMA 30033 misfolding; KLMA 30095 misfolding; KLMA 30117 misfolding; KLMA 30171 misfolding; KLMA 30180 misfolding; KLMA 30206 misfolding; KLMA 30210 misfolding; KLMA 30270 misfolding.

Boundary reactions, cytoplasm, closed by default: KLMA 30340 misfolding; KLMA 30428 misfolding; KLMA 30484 misfolding; KLMA 30519 misfolding; KLMA 30546 misfolding; KLMA 30694 misfolding; KLMA 40185 misfolding; KLMA 40330 misfolding; KLMA 40380 misfolding; KLMA 40545 misfolding; KLMA 40560 misfolding; KLMA 50133 misfolding; KLMA 50340 misfolding; KLMA 50374 misfolding; KLMA 50404 misfolding; KLMA 50557 misfolding; KLMA 50598 misfolding; KLMA 60239 misfolding; KLMA 60342 misfolding; KLMA 60344 misfolding; KLMA 60410 misfolding; KLMA 60484 misfolding; KLMA 60508 misfolding; KLMA 60523 misfolding; KLMA 70075 misfolding; KLMA 70137 misfolding; KLMA 70168 misfolding; KLMA 70400 misfolding; KLMA 80036 misfolding; KLMA 80155 misfolding; KLMA 80173 misfolding; KLMA 80181 misfolding; KLMA 10083 misfolding; KLMA 10199 misfolding; KLMA 10275 misfolding; KLMA 10286 misfolding; KLMA 10376 misfolding; KLMA 10503 misfolding; KLMA 10507 misfolding; KLMA 10526 misfolding; KLMA 10531 misfolding; KLMA 10631 misfolding; KLMA 10694 misfolding; KLMA 10700 misfolding; KLMA 10701 misfolding; KLMA 10702 misfolding; KLMA 10719 misfolding; KLMA 10769 misfolding; KLMA 10786 misfolding; KLMA 20031 misfolding; KLMA 20053 misfolding; KLMA 20054 misfolding; KLMA 20084 misfolding; KLMA 20091 misfolding; KLMA 20112 misfolding; KLMA 20268 misfolding; KLMA 20318 misfolding; KLMA 20339 misfolding; KLMA 20340 misfolding; KLMA 20355 misfolding; KLMA 20356 misfolding; KLMA 20403 misfolding; KLMA 20409 misfolding; KLMA 20442 misfolding; KLMA 20482 misfolding; KLMA 20492 misfolding; KLMA 20495 misfolding; KLMA 20525 misfolding; KLMA 20540 misfolding; KLMA 20558 misfolding; KLMA 20590 misfolding; KLMA 20656 misfolding; KLMA 20661 misfolding; KLMA 20742 misfolding; KLMA 20760 misfolding; KLMA 20762 misfolding; KLMA 20783 misfolding; KLMA 20810 misfolding; KLMA 30059 misfolding; KLMA 30060 misfolding; KLMA 30066 misfolding; KLMA 30115 misfolding; KLMA 30184 misfolding; KLMA 30219 misfolding; KLMA 30262 misfolding; KLMA 30264 misfolding; KLMA 30457 misfolding; KLMA 30466 misfolding; KLMA 30469 misfolding; KLMA 30478 misfolding; KLMA 30493 misfolding; KLMA 30594 misfolding; KLMA 30649 misfolding; KLMA 30664 misfolding; KLMA 30712 misfolding; KLMA 40039 misfolding; KLMA 40080 misfolding; KLMA 40094 misfolding; KLMA 40189 misfolding; KLMA 40274 misfolding; KLMA 40393 misfolding; KLMA 40405 misfolding; KLMA 40415 misfolding; KLMA 40432 misfolding; KLMA 40443 misfolding; KLMA 40444 misfolding; KLMA 40452 misfolding; KLMA 40465 misfolding; KLMA 40482 misfolding; KLMA 40493 misfolding; KLMA 40530 misfolding; KLMA 40558 misfolding; KLMA 40577 misfolding; KLMA 40581 misfolding; KLMA 40609 misfolding; KLMA 50008 misfolding; KLMA 50072 misfolding; KLMA 50143 misfolding; KLMA 50146 misfolding; KLMA 50157 misfolding; KLMA 50170 misfolding; KLMA 50200 misfolding; KLMA 50210 misfolding; KLMA 50245 misfolding; KLMA 50262 misfolding; KLMA 50264 misfolding; KLMA 50288 misfolding; KLMA 50418 misfolding; KLMA 50466 misfolding; KLMA 50473 misfolding; KLMA 50474 misfolding; KLMA 50616 misfolding; KLMA 50618 misfolding; KLMA 60008 misfolding; KLMA 60025 misfolding; KLMA 60069 misfolding; KLMA 60146 misfolding; KLMA 60235 misfolding; KLMA 60313 misfolding; KLMA 60407 misfolding; KLMA 60411 misfolding; KLMA 60430 misfolding; KLMA 60438 misfolding; KLMA 60491 misfolding; KLMA 60504 misfolding; KLMA 60532 misfolding; KLMA 60540 misfolding; KLMA 70037 misfolding; KLMA 70070 misfolding; KLMA 70092 misfolding.

Boundary reactions, cytoplasm, closed by default: KLMA 70149 misfolding; KLMA 70155 misfolding; KLMA 70190 misfolding; KLMA 70234 misfolding; KLMA 70297 misfolding; KLMA 70315 misfolding; KLMA 70322 misfolding; KLMA 70358 misfolding; KLMA 70365 misfolding; KLMA 70419 misfolding; KLMA 70422 misfolding; KLMA 70440 misfolding; KLMA 80081 misfolding; KLMA 80096 misfolding; KLMA 80222 misfolding; KLMA 80354 misfolding; KLMA 80365 misfolding; KLMA 80401 misfolding; KLMA 80413 misfolding.

Boundary reactions, vacuolar membrane, leaves the system: KLMA_10102_misfolding; KLMA_20681_misfolding; KLMA_60557_misfolding; KLMA_70424_misfolding; KLMA_80233_misfolding.

Boundary reactions, mitochondrial membrane, closed by default: KLMA_10125_misfolding; KLMA_10163_misfolding; KLMA_10222_misfolding; KLMA_10581_misfolding; KLMA_10794_misfolding; KLMA_20244_misfolding; KLMA_20466_misfolding; KLMA_20608_misfolding; KLMA_40178_misfolding; KLMA_70261_misfolding; KLMA_70307_misfolding; KLMA_80408_misfolding.

Boundary reactions, mitochondrion, closed by default: KLMA 10153 misfolding; KLMA 10279 misfolding; KLMA 10336 misfolding; KLMA 10429 misfolding; KLMA 10439 misfolding; KLMA 10493 misfolding; KLMA 10564 misfolding; KLMA 10621 misfolding; KLMA 10626 misfolding; KLMA 10692 misfolding; KLMA 10695 misfolding; KLMA 10712 misfolding; KLMA 10797 misfolding; KLMA 10804 misfolding; KLMA 10807 misfolding; KLMA 20005 misfolding; KLMA 20043 misfolding; KLMA 20062 misfolding; KLMA 20105 misfolding; KLMA 20158 misfolding; KLMA 20172 misfolding; KLMA 20243 misfolding; KLMA 20278 misfolding; KLMA 20351 misfolding; KLMA 20484 misfolding; KLMA 20559 misfolding; KLMA 20568 misfolding; KLMA 20575 misfolding; KLMA 20808 misfolding; KLMA 20817 misfolding; KLMA 30013 misfolding; KLMA 30089 misfolding; KLMA 30105 misfolding; KLMA 30148 misfolding; KLMA 30196 misfolding; KLMA 30243 misfolding; KLMA 30292 misfolding; KLMA 30312 misfolding; KLMA 30424 misfolding; KLMA 30527 misfolding; KLMA 30530 misfolding; KLMA 30631 misfolding; KLMA 30654 misfolding; KLMA 30679 misfolding; KLMA 30695 misfolding; KLMA 30722 misfolding; KLMA 40047 misfolding; KLMA 40110 misfolding; KLMA 40139 misfolding; KLMA 40238 misfolding; KLMA 40259 misfolding; KLMA 40404 misfolding; KLMA 40470 misfolding; KLMA 40488 misfolding; KLMA 40624 misfolding; KLMA 50012 misfolding; KLMA 50050 misfolding; KLMA 50095 misfolding; KLMA 50104 misfolding; KLMA 50231 misfolding; KLMA 50260 misfolding; KLMA 50274 misfolding; KLMA 50297 misfolding; KLMA 50301 misfolding; KLMA 50333 misfolding; KLMA 50469 misfolding; KLMA 50493 misfolding; KLMA 50513 misfolding; KLMA 50581 misfolding; KLMA 60091 misfolding; KLMA 60167 misfolding; KLMA 60226 misfolding; KLMA 60271 misfolding; KLMA 60335 misfolding; KLMA 60357 misfolding; KLMA 60393 misfolding; KLMA 60462 misfolding; KLMA 60482 misfolding; KLMA 60527 misfolding; KLMA 60529 misfolding; KLMA 60541 misfolding; KLMA 70077 misfolding; KLMA 70175 misfolding; KLMA 70184 misfolding; KLMA 70286 misfolding; KLMA 70339 misfolding; KLMA 70359 misfolding; KLMA 70429 misfolding; KLMA 70443 misfolding; KLMA 70444 misfolding; KLMA 80028 misfolding; KLMA 80130 misfolding; KLMA 80139 misfolding; KLMA 80159 misfolding; KLMA 80221 misfolding; KLMA 80296 misfolding; KLMA 80336 misfolding; KLMA 80375 misfolding; KLMA 80395 misfolding.

Boundary reactions, nucleus, leaves the system: KLMA 10383 misfolding; KLMA 10741 misfolding; KLMA 10772 misfolding; KLMA 20408 misfolding; KLMA 20673 misfolding; KLMA 30224 misfolding; KLMA 30300 misfolding; KLMA 40344 misfolding; KLMA 40588 misfolding; KLMA 50295 misfolding; KLMA 60090 misfolding; KLMA 60114 misfolding; KLMA 60252 misfolding; KLMA 60284 misfolding; KLMA 60493 misfolding; KLMA 70448 misfolding; KLMA 10706 misfolding; KLMA 50462 misfolding; KLMA 10022 misfolding; KLMA 10031 misfolding; KLMA 10085 misfolding; KLMA 10209 misfolding; KLMA 10262 misfolding; KLMA 10302 misfolding; KLMA 10334 misfolding; KLMA 10349 misfolding; KLMA 10388 misfolding; KLMA 10405 misfolding; KLMA 10418 misfolding; KLMA 10484 misfolding; KLMA 10721 misfolding; KLMA 10791 misfolding; KLMA 20051 misfolding; KLMA 20126 misfolding; KLMA 20128 misfolding; KLMA 20139 misfolding; KLMA 20147 misfolding; KLMA 20159 misfolding; KLMA 20173 misfolding; KLMA 20192 misfolding; KLMA 20233 misfolding; KLMA 20302 misfolding; KLMA 20320 misfolding; KLMA 20359 misfolding; KLMA 20373 misfolding; KLMA 20398 misfolding; KLMA 20411 misfolding; KLMA 20437 misfolding; KLMA 20443 misfolding; KLMA 20478 misfolding; KLMA 20508 misfolding; KLMA 20630 misfolding; KLMA 20662 misfolding; KLMA 20682 misfolding; KLMA 20683 misfolding; KLMA 20693 misfolding; KLMA 20738 misfolding; KLMA 20739 misfolding; KLMA 30083 misfolding; KLMA 30128 misfolding; KLMA 30190 misfolding; KLMA 30222 misfolding; KLMA 30229 misfolding; KLMA 30307 misfolding; KLMA 30382 misfolding; KLMA 30393 misfolding; KLMA 30479 misfolding; KLMA 30507 misfolding; KLMA 30511 misfolding; KLMA 30548 misfolding; KLMA 30549 misfolding; KLMA 30656 misfolding; KLMA 40011 misfolding; KLMA 40012 misfolding; KLMA 40072 misfolding; KLMA 40168 misfolding; KLMA 40228 misfolding; KLMA 40243 misfolding; KLMA 40251 misfolding; KLMA 40302 misfolding; KLMA 40328 misfolding; KLMA 40369 misfolding; KLMA 40375 misfolding; KLMA 40422 misfolding; KLMA 40430 misfolding; KLMA 40431 misfolding; KLMA 40435 misfolding; KLMA 40500 misfolding; KLMA 40503 misfolding; KLMA 40546 misfolding; KLMA 40555 misfolding; KLMA 40579 misfolding; KLMA 40607 misfolding; KLMA 40619 misfolding; KLMA 50045 misfolding; KLMA 50057 misfolding; KLMA 50085 misfolding; KLMA 50119 misfolding; KLMA 50186 misfolding; KLMA 50208 misfolding; KLMA 50291 misfolding; KLMA 50311 misfolding; KLMA 50356 misfolding; KLMA 50378 misfolding; KLMA 50385 misfolding; KLMA 50424 misfolding; KLMA 50430 misfolding; KLMA 50445 misfolding; KLMA 50487 misfolding; KLMA 50559 misfolding; KLMA 60062 misfolding; KLMA 60122 misfolding; KLMA 60136 misfolding; KLMA 60153 misfolding; KLMA 60172 misfolding; KLMA 60179 misfolding; KLMA 60197 misfolding; KLMA 60232 misfolding; KLMA 60277 misfolding; KLMA 60396 misfolding; KLMA 70039 misfolding; KLMA 70047 misfolding; KLMA 70197 misfolding; KLMA 70235 misfolding; KLMA 70238 misfolding; KLMA 70282 misfolding; KLMA 70284 misfolding; KLMA 70290 misfolding; KLMA 70362 misfolding; KLMA 70380 misfolding; KLMA 70414 misfolding; KLMA 70415 misfolding; KLMA 70417 misfolding; KLMA 70445 misfolding; KLMA 70449 misfolding; KLMA 80023 misfolding; KLMA 80030 misfolding; KLMA 80126 misfolding; KLMA 80170 misfolding; KLMA 80194 misfolding; KLMA 80272 misfolding; KLMA 80399 misfolding; KLMA 80402 misfolding.

Boundary reactions, peroxisome, leaves the system: KLMA 10437 misfolding; KLMA 10640 misfolding; KLMA 20057 misfolding; KLMA 20263 misfolding; KLMA 20774 misfolding; KLMA 30325 misfolding; KLMA 30640 misfolding; KLMA 40083 misfolding; KLMA 60086 misfolding; KLMA 60243 misfolding; KLMA 60401 misfolding; KLMA 70426 misfolding.

Boundary reactions, vacuole, leaves the system: KLMA 30672 misfolding; KLMA 60073 misfolding; KLMA 30127 misfolding; KLMA 70054 misfolding.

Boundary reactions, endoplasmic reticulum membrane, leaves the system: sec_SRPC_complex; sec_SRC_complex; sec_SEC61C_complex; sec_SSH1C_complex; sec_SPC_complex; sec_Ssa1_Ydj1_Snl1_complex; sec_SEC61SEC63C_complex; sec_Get1_Get2_complex; sec_GPIR_complex; sec_Bst1p_complex; sec_Per1p_complex; sec_Gup1p_complex; sec_Cwh43p_Gpi7p_Mcd4p_complex; sec_Ted1p_complex; sec_Pmt2p_Pmt5p_Pmt1p_Pmt6p_Pmt4p_Pmt3p_complex; sec_OSTC_complex; sec_Cwh41p_complex; sec_Mns1p_complex; sec_Cue1p_Ubc6p_Ubc7p_Hrd1p_Hrd3p_Der1p_complex; sec_Cue1p_Ubc6p_Ubc7p_Yos9p_Hrd1p_Hrd3p_Der1p_Usa1p_complex; sec_Cue1p_Ubc6p_Ubc7p_Doa10p_complex; sec_Sbh1p_Sss1p_Ssh1p_Cdc48p_Ubx2p_Ufd1p_Npl4p_complex; sec_Sec12p_Sar1p_Sec23p_Sec24p_Emp24p_Erp1p_Erp2p_Erv25p_Bos1p_Bet1p_complex; sec_Sec13p_Sec31p_Sec16p_Sed4p_Sec5p_Sec17p_complex; sec_Sec12p_Sar1p_Sec23p_Sec24p_Bet1p_Bos1p_complex; sec_Sec12p_Sar1p_Sec23p_Sec24p_Erv29p_Bet1p_Bos1p_complex.

Boundary reactions, Golgi membrane, leaves the system: sec_Ypt1p_Uso1p_bug1p_Bet3p_Bet5p_Trs20p_Trs23p_Trs31p_Trs33p_complex[Golgi membrane]; sec_MPOLI_complex[Golgi membrane]; sec_MPoLII_complex[Golgi membrane]; sec_Kre2p_ktr1p_ktr3p_complex[Golgi membrane]; sec_Mnn1p_Mnn2p_Mnn5p_complex[Golgi membrane]; sec_Mnn1p_complex[Golgi membrane]; sec_Arf1p_Gea1p_Gea2p_Rer1p_Erd2p_Cop1p_Sec26p_Sec27p_Sec21p_Ret2p_Sec28p_Ret3p_complex[Golgi membrane]; sec_Arf1p_Pep12p_Swa2p_Chc1p_Clc1p_Apl4p_Apl2p_Apm1p_Aps1p_complex[Golgi membrane]; sec_Rer1p_Ret2p_Cop1p_Sec27p_Sec21p_Bet1p_complex[Golgi membrane].

Boundary reactions, Golgi, leaves the system: sec Och1p complex[Golgi].

Boundary reactions, lipid particle, leaves the system: KLMA_20419_misfolding.